Cardiolipin Biosynthesis CL(10:0/15:0/15:1(11Z)/20:1(13Z)) (SMP0003974, PW004772)

Organism: Saccharomyces cerevisiae
Category: Metabolic

Description
The biosynthesis of cardiolipin (CL) begins in the endoplasmic reticulum. Glycerone phosphate interacts with an NADPH resulting in the release of NADP and glycerol 3-phosphate. Glycerol 3-phosphate reacts with glycerol-3-phosphate O-acyltransferase resulting in the release of 1-acyl-sn-glycerol 3-phosphate (lysophosphatidic acid or LysoPA). The resulting compound reacts with an acyl-CoA via lysophosphatidate acyltransferase, resulting in the release of a phosphatidic acid (PA or 1,2-diacyl-sn-glycerol 3-phosphate). Phosphatidic acid is transported to the mitochondrial outer membrane. Once in, it gets transported into the mitochondrial inner membrane. The phosphatidic acid reacts with cytidine triphosphate through a phosphatidate cytidyltransferase resulting in the release of a CDP-diacylglycerol (CDP-DG). The resulting compound reacts with a glycerol 3-phosphate through a CDP-diacylglycerol-glycerol-3-phosphate 3-phosphatidyltransferase resulting in the release of cytidine monophosphate and phosphatidylglycerophosphate (PGP). PGP reacts with phosphatidylglycerophosphatase GEP4 resulting in the release of phosphatidylglycerol (PG). PG reacts with a CDP-DG through a cardiolipin synthase resulting in the release of CL and cytidine monophosphate. Cardiolipin remodelling begins with the removal of an acyl chain to form 1-monolysocardiolipin (1-MLCL) via the lipase Cld1p. This is followed by the enzyme Taz1p transferring an acyl chain from a phospholipid (e.g. phosphatidylcholine) to reform cardiolipin.

Steps
1. Hydrogen Ion + Glycerone phosphate + NADPH => NADP + Glycerol 3-phosphate
2. (2E)-Hexadecenoyl-CoA + Glycerol 3-phosphate => Coenzyme A + 1-palmitoylglycerol 3-phosphate; catalyst: Glycerol-3-phosphate O-acyltransferase (GPT2, SCT1)
3. Palmityl-CoA + 1-palmitoylglycerol 3-phosphate => Coenzyme A + PA(10:0/15:0); catalyst: oleoyl-CoA: lysophosphatidate acyltransferase (LOA1, ALE1, TGL4, SLC1, TGL5)
4. Transport: PA(10:0/15:0) [Endoplasmic Reticulum] => PA(10:0/15:0) [Mitochondrial Outer Membrane]; transporter: ERMES COMPLEX (MMM1, MDM12, MDM10, MDM34)
5. Transport: PA(10:0/15:0) [Mitochondrial Outer Membrane] => PA(10:0/15:0) [Inner Membrane]; transporter: Ups1/Mdm35p heterodimer (UPS1, MDM35)
6. PA(10:0/15:0) + Cytidine triphosphate + Hydrogen Ion => CDP-DG(10:0/15:0) + Pyrophosphate; catalyst: Phosphatidate cytidylyltransferase (CDS1, TAM41); EC 2.7.7.41
7. CDP-DG(10:0/15:0) + Glycerol 3-phosphate => Cytidine monophosphate + PGP(16:0/16:0) + Hydrogen Ion; catalyst: CDP-diacylglycerol--glycerol-3-phosphate 3-phosphatidyltransferase (PGS1); EC 2.7.8.5
8. Water + PGP(16:0/16:0) => PG(16:0/16:0) + Phosphate; catalyst: Phosphatidylglycerophosphatase GEP4, mitochondrial (GEP4); EC 3.1.3.27
9. PG(16:0/16:0) + CDP-DG(15:1(11Z)/20:1(13Z)) => Cytidine monophosphate + CL(10:0/15:0/15:1(11Z)/20:1(13Z)) + Hydrogen Ion; catalyst: Cardiolipin synthase (CMP-forming) (CRD1); EC 2.7.8.41
10. CL(10:0/15:0/15:1(11Z)/20:1(13Z)) => CL(10:0/15:0/15:1(11Z)/20:1(13Z)) (the change is not specified)
11. CL(10:0/15:0/15:1(11Z)/20:1(13Z)) => 1-MLCL(0:0/16:0/16:0/16:0); catalyst: lipase Cldp1 (CENPK1137D_3078)
12. 1-MLCL(0:0/16:0/16:0/16:0) => 2-MLCL(16:0/16:0/16:0/0:0)
13. 2-MLCL(16:0/16:0/16:0/0:0) => 2-MLCL(16:0/16:0/16:0/0:0) (the change is not specified)
14. 2-MLCL(16:0/16:0/16:0/0:0) => CL(10:0/15:0/15:1(11Z)/20:1(13Z)); catalyst: transacylase Taz1p (CENPK1137D_1833)

Proteins
Glycerol-3-phosphate O-acyltransferase 2 (GPT2, P36148); Glycerol-3-phosphate O-acyltransferase 1 (SCT1, P32784); acyl-CoA:lyso-phospholipid acyltransferase (ALE1, Q08548); Probable 1-acyl-sn-glycerol-3-phosphate acyltransferase (SLC1, P33333); Lipase 4 (TGL4, P36165); Lysophosphatidic acid:oleoyl-CoA acyltransferase 1 (LOA1, Q06508); Lipase 5 (TGL5, Q12043); CDP-diacylglycerol--glycerol-3-phosphate 3-phosphatidyltransferase (PGS1, P25578); Phosphatidate cytidylyltransferase, mitochondrial (TAM41, P53230); Phosphatidylglycerophosphatase GEP4, mitochondrial (GEP4, P38812); Protein UPS1, mitochondrial (UPS1, Q05776); Mitochondrial distribution and morphology protein 34 (MDM34, P53083); Phosphatidate cytidylyltransferase (CDS1, P38221); Mitochondrial distribution and morphology protein 35 (MDM35, O60200); Maintenance of mitochondrial morphology protein 1 (MMM1, P41800); Mitochondrial distribution and morphology protein 10 (MDM10, P18409); Mitochondrial distribution and morphology protein 12 (MDM12, Q92328); Cardiolipin synthase (CMP-forming) (CRD1, Q07560); lipase Cldp1 (CENPK1137D_3078, N1P9W4); transacylase Taz1p (CENPK1137D_1833, N1NWI7)

Metabolites
(2E)-Hexadecenoyl-CoA; 1-MLCL(0:0/16:0/16:0/16:0); 1-palmitoylglycerol 3-phosphate; 2-MLCL(16:0/16:0/16:0/0:0); CDP-DG(10:0/15:0); CDP-DG(15:1(11Z)/20:1(13Z)); CL(10:0/15:0/15:1(11Z)/20:1(13Z)); Coenzyme A; Cytidine monophosphate; Cytidine triphosphate; Glycerol 3-phosphate; Glycerone phosphate; Hydrogen Ion; NADP; NADPH; PA(10:0/15:0); PG(16:0/16:0); PGP(16:0/16:0); Palmityl-CoA; Phosphate; Pyrophosphate; Water